Clostridium difficile 630 (csbl/Jenior_CdifficileGENRE_2021): Pyrimidine metabolism
Organism: Clostridioides difficile 630
14 reactions and 14 genes.
The model file names no subsystems; reactions are grouped by the subsystem or pathway that their identifiers have in BiGG, VMH, KEGG or MetaCyc, so a group may be only a fragment of its pathway.

1. 2'-Deoxycytidine 5'-monophosphate phosphohydrolase (rxn01218_c), EC 3.1.3.-, 3.1.3.5
   Phosphate + Deoxycytidine => H2O + dCMP  (cytosol)
   Genes: 272563.8.peg.2660

2. dCMP aminohydrolase (rxn01217_c), EC 3.5.4.12
   H2O + H+ + dCMP => NH3 + dUMP  (cytosol)
   Genes: 272563.8.peg.1994 or 272563.8.peg.3642

3. dCTP aminohydrolase (dUMP-forming) (rxn05059_c), EC 3.5.4.30
   2 H2O + dCTP <=> PPi + NH3 + H+ + dUMP  (cytosol)
   Genes: 272563.8.peg.2558

4. 5,10-Methylenetetrahydrofolate:dUMP C-methyltransferase (rxn01520_c), EC 2.1.1.45
   5-10-Methylenetetrahydrofolate + dUMP => dTMP + Dihydrofolate  (cytosol)

5. ATP:dTMP phosphotransferase (rxn01513_c), EC 2.7.4.12, 2.7.4.13, 2.7.4.9
   ATP + H+ + dTMP => ADP + dTDP  (cytosol)
   Genes: 272563.8.peg.3718

6. Cytidine-5'-monophosphate phosphohydrolase (rxn00363_c), EC 3.1.3.5, 3.1.3.91
   H2O + CMP => Phosphate + Cytidine  (cytosol)
   Genes: 272563.8.peg.2660

7. Cytidine:orthophosphate alpha-D-ribosyltransferase (rxn01648_c), EC 2.4.2.2
   Phosphate + Cytidine <=> Cytosine + Ribose 1-phosphate  (cytosol)
   Genes: 272563.8.peg.1284

8. Uridine:phosphate alpha-D-ribosyltransferase (rxn01366_c), EC 2.4.2.2, 2.4.2.3
   Phosphate + Uridine <=> Uracil + Ribose 1-phosphate  (cytosol)
   Genes: 272563.8.peg.1284

9. UMP:diphosphate phospho-alpha-D-ribosyltransferase (rxn00711_c), EC 2.4.2.9
   Uracil + PRPP => PPi + H+ + UMP  (cytosol)
   Genes: 272563.8.peg.2720 and 272563.8.peg.3645

10. deoxyuridine:orthophosphate 2-deoxy-D-ribosyltransferase (rxn01799_c), EC 2.4.2.1, 2.4.2.23, 2.4.2.3
   Phosphate + Deoxyuridine <=> Uracil + deoxyribose-1-phosphate  (cytosol)
   Genes: 272563.8.peg.1283 or 272563.8.peg.1284

11. Cytidine aminohydrolase (rxn01368_c), EC 3.5.4.5
   H2O + H+ + Cytidine => NH3 + Uridine  (cytosol)
   Genes: 272563.8.peg.2558 or 272563.8.peg.757

12. UTP:ammonia ligase(ADP-forming) (rxn00410_c), EC 6.3.4.2
   ATP + NH3 + UTP => ADP + Phosphate + CTP + 2 H+  (cytosol)
   Genes: 272563.8.peg.1873

13. NADPH:oxidized-thioredoxin oxidoreductase (rxn05289_c), EC 1.6.4.5, 1.8.1.9
   NADPH + H+ + trdox <=> NADP + trdrd  (cytosol)
   Genes: 272563.8.peg.1769 or 272563.8.peg.2227 or 272563.8.peg.2471

14. Fumarate dependent DHORD (rxn13251_c), EC 1.3.98.1
   2 H+ + Fumarate + S-Dihydroorotate <=> Succinate + Orotate  (cytosol)